867_or_mb1_mdr_rdr_dp_mb2_lib_bz_fix (JorgeAEP/JorgeEspejel_MasterThesis): Nucleotides and nucleic acids
Organism: an organism or community that the file does not name
4 reactions and 4 genes.
The model file names no subsystems; reactions are grouped by the subsystem or pathway that their identifiers have in BiGG, VMH, KEGG or MetaCyc, so a group may be only a fragment of its pathway.

1. 3  nucleotidase  guanosine 3  phosphate (3NUCLE4), EC 3.1.3.6
   Guanosine 3 phosphate + H2O <=> Guanosine + Phosphate  (cytosol)
   Genes: NKCLLO_04219

2. Deoxycytidine kinase (ADADir), EC 2.7.1.145, 2.7.1.213, 2.7.1.74
   ATP + Deoxycytidine => ADP + DCMP + H+  (cytosol)
   Genes: NKCLLO_01912 or NKCLLO_03445

3. Deoxyinosine kinase (DINSK)
   ATP + Deoxyinosine => ADP + DIMP C10H12N4O7P + H+  (cytosol)
   Genes: NKCLLO_03659

4. Uricase (URIC), EC 1.7.3.3
   2 H2O + O2 + Urate => Allantoin + CO2 + Hydrogen peroxide  (cytosol)